One subsystem of 119602.565 (emmamglass/ProbioticsAndWomensHealth), a genome-scale metabolic model of Streptococcus dysgalactiae subsp. equisimilis: 14 reactions and 17 genes.
The model file names no subsystems; reactions are grouped by the subsystem or pathway that their identifiers have in BiGG, VMH, KEGG or MetaCyc, so a group may be only a fragment of its pathway.
The model names genes by KEGG entries, such as fpla:A4U99_07255. These are probably homologs, not this organism's own genes.

reaction | equation | compartment | EC | gene rule | PMID
HPROa | trans-4-Hydroxy-L-proline + NAD <-> 3-Hydroxy-L-1-pyrroline-5-carboxylate + NADH + 2 H+ | cytosol | 1.5.1.2 | fpla:A4U99_07255 or sdg:SDE12394_00565 | -
L-hydroxyproline dehydrogenase (NADP) | NADP + trans-4-Hydroxy-L-proline <-> NADPH + 2 H+ + 3-Hydroxy-L-1-pyrroline-5-carboxylate | cytosol | 1.5.1.2 | fpla:A4U99_07255 or sdg:SDE12394_00565 | -
L-erythro-4-Hydroxyglutamate:2-oxoglutarate aminotransferase | (2S,4R)-2-amino-4-hydroxypentanedioate + 2-Oxoglutarate <-> (2R)-2-hydroxy-4-oxopentanedioate + L-Glutamate | cytosol | 2.6.1.1, 2.6.1.23 | nev:NTE_01950 | -
ATP-L-glutamate 5-phosphotransferase | ATP + L-Glutamate <-> ADP + L-Glutamyl 5-phosphate | cytosol | 2.7.2.11 | sdg:SDE12394_08650 | -
Glutamate-5-Semialdehyde Dehydrogenase, Glyoxysome | L-Glutamyl 5-phosphate + NADPH + H+ -> Phosphate + L-Glutamate5-semialdehyde + NADP | cytosol | 1.2.1.41 | sdg:SDE12394_08645 | -
Amino-Acid N-Acetyltransferase | Acetyl-CoA + L-Glutamate -> N-Acetyl-L-glutamate + CoA + H+ | cytosol | 2.3.1.1 | cte:CT2212 | -
Carbamoyl-phosphate:L-ornithine carbamoyltransferase | Ornithine + Carbamoylphosphate -> Citrulline + Phosphate + H+ | cytosol | 2.1.3.3 | sdg:SDE12394_08035 | -
Urea-1-carboxylate amidohydrolase | Allophanate + H2O + 3 H+ -> 2 CO2 + 2 NH3 | cytosol | 3.5.1.54 | ndp:E2C04_14660 | -
Acetyl-Coa:Putrescine N-Acetyltransferase | Putrescine + Acetyl-CoA -> N-Acetylputrescine + CoA + H+ | cytosol | 2.3.1.57 | bif:N288_25210 or fpe:Ferpe_0689 or pms:KNP414_04298 or wce:WS08_0438 | -
4-Guanidinobutanamide amidohydrolase | 4-Guanidinobutanamide + H2O -> 4-Guanidinobutanoate + NH3 | cytosol | 3.5.1.4 | vei:Veis_0353 or lagg:B0E33_10030 or sdg:SDE12394_06190 | -
L-Ornithine Ammonia-Lyase (Cyclizing; L-Proline-Forming) | Ornithine -> L-Proline + NH3 | cytosol | 4.3.1.12 | car:cauri_1343 | -
1-pyrroline-5-carboxylate reductase | L-Proline + NADP <-> 1-Pyrroline-5-carboxylate + NADPH + 2 H+ | cytosol | 1.5.1.2 | fpla:A4U99_07255 or sdg:SDE12394_00565 | -
1-pyrroline-5-carboxylate reductase | NAD + L-Proline <-> NADH + 2 H+ + 1-Pyrroline-5-carboxylate | cytosol | 1.5.1.2 | fpla:A4U99_07255 or sdg:SDE12394_00565 | -
ARGININE-DEIMINASE-RXN | H2O + L-Arginine -> NH3 + Citrulline | cytosol | 3.5.3.6 | spy:SPy_1547 | -

Genes: sdg:SDE12394_08645, fpla:A4U99_07255, sdg:SDE12394_00565, nev:NTE_01950, sdg:SDE12394_08035, sdg:SDE12394_08650, ndp:E2C04_14660, bif:N288_25210, fpe:Ferpe_0689, pms:KNP414_04298, wce:WS08_0438, vei:Veis_0353, lagg:B0E33_10030, sdg:SDE12394_06190, car:cauri_1343, cte:CT2212, spy:SPy_1547

Subsystem: Arginine and proline metabolism